AGORA2 Micrococcus luteus SK58: Vitamin B12 metabolism
Organism: Micrococcus luteus SK58
10 reactions and 2 genes.
Reactions are grouped by the subsystem they have in other AGORA2 strains.

1. Cobinamide adenyltransferase (CBIAT), EC 2.5.1.17
   ATP + Cobinamide + H+ <=> Adenosyl cobinamide + triphosphate(5-)  (cytoplasm)

2. Adenosyl cobinamide kinase (ADOCBIK), EC 2.7.1.156
   Adenosyl cobinamide + ATP => Adenosyl cobinamide phosphate + ADP + H+  (cytoplasm)

3. Adenosyl cobinamide phosphate guanyltransferase (ACBIPGT), EC 2.7.1.156
   Adenosyl cobinamide phosphate + GTP + H+ => Adenosine-GDP-cobinamide + Diphosphate  (cytoplasm)

4. Adenosylcobalamin 5-phosphate synthase (ADOCBLS), EC 3.1.3.73
   Adenosine-GDP-cobinamide + N1-(alpha-D-ribosyl)-5,6-dimethylbenzimidazole => Adenosylcobalamin + GMP + H+  (cytoplasm)

5. Oxygen Independent coproporphyrinogen-III oxidase (CPPPGO2), EC 1.3.99.22
   2 S-Adenosyl-L-methionine + Coproporphyrinogen III => 2 CO2 + 2 5-Deoxyadenosine + 2 L-methionine + Protoporphyrinogen IX  (cytoplasm)

6. alpha-ribazole 5-phosphate phosphatase (RZ5PP), EC 3.1.3.-
   N1-(5-Phospho-alpha-D-ribosyl)-5,6-dimethylbenzimidazole + H2O => phosphate + N1-(alpha-D-ribosyl)-5,6-dimethylbenzimidazole  (cytoplasm)

7. S adenosyl L methionine uroporphyrinogen III C methyltransferase (UPP3MT3)
   S-Adenosyl-L-methionine + Uroporphyrinogen III <=> S-Adenosyl-L-homocysteine + H+ + Precorrin 1  (cytoplasm)
   Genes: HMPREF0569_RS05535

8. S adenosyl L methionine precorrin 1 C methyltransferase (P1CM)
   S-Adenosyl-L-methionine + Precorrin 1 <=> S-Adenosyl-L-homocysteine + dihydrosirohydrochlorin  (cytoplasm)
   Genes: HMPREF0569_RS05535

9. sirohydrochlorin dehydrogenase (NAD) (SHCHD2), EC 1.3.1.76, 2.1.1.107
   dihydrosirohydrochlorin + NAD+ => H+ + NADH + sirohydrochlorin  (cytoplasm)
   Genes: 596312.3.1067_1_2.peg or 596312.3.1067_1_2.peg

10. sirohydrochlorin ferrochelatase (SHCHF), EC 2.1.1.107, 1.3.1.76, 4.99.1.4
   Fe2+ + sirohydrochlorin => 3 H+ + Siroheme  (cytoplasm)

Genes: HMPREF0569_RS05535, 596312.3.1067_1_2.peg